One subsystem of KBase model GCF_000093085.1, a genome-scale metabolic model of [Bacillus] selenitireducens MLS10: 10 reactions and 15 genes.
The model file names no subsystems; reactions are grouped by the subsystem or pathway that their identifiers have in BiGG, VMH, KEGG or MetaCyc, so a group may be only a fragment of its pathway.

- NAD + Glycerate <=> NADH + H+ + Tartronate semialdehyde in the cytosol. (R)-Glycerate:NAD+ oxidoreductase (EC 1.1.1.60), encoded by BSEL_RS16360.
- NADP + Glycerate <=> NADPH + H+ + Tartronate semialdehyde in the cytosol. (R)-Glycerate:NADP+ oxidoreductase (EC 1.1.1.60), encoded by BSEL_RS16360.
- Isocitrate <=> Succinate + Glyoxalate in the cytosol. isocitrate glyoxylate-lyase (succinate-forming) (EC 4.1.3.1), encoded by BSEL_RS08095.
- NADP + Glycolate <=> NADPH + Glyoxalate + H+ in the cytosol. Glycolate:NADP+ oxidoreductase (EC 1.1.1.26, 1.1.1.79), encoded by BSEL_RS06020.
- NAD + Glycolate <=> NADH + Glyoxalate + H+ in the cytosol. Glycolate:NAD+ oxidoreductase (EC 1.1.1.26, 1.1.1.29, 1.1.99.14), encoded by BSEL_RS06020.
- H2O + NAD + Glyoxalate <=> NADH + 2 H+ + Oxalate in the cytosol. aldehyde dehydrogenase (glyoxylate, NAD), encoded by BSEL_RS10485 and BSEL_RS14145.
- 4-Hydroxy-2-oxoglutarate <=> Pyruvate + Glyoxalate in the cytosol. 4-hydroxy-2-oxoglutarate glyoxylate-lyase (pyruvate-forming) (EC 4.1.3.16, 4.1.3.42), encoded by BSEL_RS02420.
- 2 H2O2 => 2 H2O + O2 in the cytosol. hydrogen-peroxide:hydrogen-peroxide oxidoreductase (EC 1.11.1.21, 1.11.1.6), encoded by BSEL_RS02065.
- NAD + Formate => NADH + CO2 in the cytosol. Formate:NAD+ oxidoreductase (EC 1.17.1.9, 1.2.1.2), encoded by (BSEL_RS06335 and BSEL_RS06340) or BSEL_RS06350 or (BSEL_RS11105 and BSEL_RS06345) or BSEL_RS13230 or (BSEL_RS06330 and BSEL_RS05070).
- H2O + NAD + Glycolaldehyde => NADH + 2 H+ + Glycolate in the cytosol. glycolaldehyde:NAD+ oxidoreductase (EC 1.2.1.21), no gene assigned.

Subsystem: Glyoxylate and dicarboxylate metabolism